One subsystem of Path2Models BMID000000142041, a genome-scale metabolic model of Streptococcus pneumoniae (strain AP200): 1 reaction and 1 gene.
The model assigns no subsystems; reactions are grouped by the KEGG pathway of their KEGG reaction, so a group may be only a fragment of its pathway. Arrows are two-way because the pipeline did not curate directions.

1. delta2-isopentenyl-diphosphate:tRNA isopentenyltransferase, EC 2.5.1.75, 2.5.1.8
   Dimethylallyl diphosphate + polynucleotide <=> diphosphate(3-) + tRNA containing 6-isopentenyladenosine  (intracellular)
   Genes: SPAP_0660

Subsystem: Zeatin biosynthesis